SRR9206317.asm1 (Gibbons-Lab/2021_microbiome_course_data): Membrane Lipid Metabolism
Organism: an organism or community that the file does not name
13 reactions and 9 genes.
The model file names no subsystems; reactions are grouped by the subsystem or pathway that their identifiers have in BiGG, VMH, KEGG or MetaCyc, so a group may be only a fragment of its pathway.

1. Acetyl-CoA C-acyltransferase (hexanoyl-CoA) (r), EC 2.3.1.9
   Acetyl-CoA + Hexanoyl-CoA (n-C6:0CoA) ⇌ 3-Oxooctanoyl-CoA + Coenzyme A  (cytosol)
   MetaNetX MNXR95197

2. Acetyl-CoA carboxylase, EC 6.4.1.2
   Acetyl-CoA + ATP + Bicarbonate → ADP + H+ + Malonyl CoA + Phosphate  (cytosol)
   Genes: k141_22_102 or k141_22_104 or k141_22_39 or (k141_22_102 and k141_6_22)
   Rhea 11308, 11309; KEGG R00742; MetaNetX MNXR95219

3. Malonyl-CoA-ACP transacylase, EC 2.3.1.-, 2.3.1.0, 2.3.1.39, 2.3.1.85, 2.3.1.86
   Acyl carrier protein + Malonyl CoA ⇌ Coenzyme A + Malonyl-[acyl-carrier protein]  (cytosol)
   Genes: k141_60_130 or (k141_25_9 and k141_60_130)
   KEGG R01626; MetaNetX MNXR101421

4. Acyl-CoA dehydrogenase (hexanoyl-CoA), EC 1.3.99.3
   Flavin adenine dinucleotide oxidized + Hexanoyl-CoA (n-C6:0CoA) ⇌ Flavin adenine dinucleotide reduced + Trans-Hex-2-enoyl-CoA  (cytosol)
   Genes: k141_22_154
   MetaNetX MNXR95303

5. Acyl-CoA dehydrogenase (octanoyl-CoA), EC 1.3.3.6, 1.3.8.7, 1.3.8.8, 1.3.99.-, 1.3.99.3
   Flavin adenine dinucleotide oxidized + Octanoyl-CoA (n-C8:0CoA) ⇌ Flavin adenine dinucleotide reduced + Trans-Oct-2-enoyl-CoA  (cytosol)
   Genes: k141_22_154
   Rhea 30943, 30944; KEGG R03777; MetaNetX MNXR95304

6. Acyl-CoA dehydrogenase (decanoyl-CoA), EC 1.3.99.3
   Decanoyl-CoA (n-C10:0CoA) + Flavin adenine dinucleotide oxidized ⇌ Trans-Dec-2-enoyl-CoA + Flavin adenine dinucleotide reduced  (cytosol)
   Genes: k141_22_154
   MetaNetX MNXR95298

7. Acyl-CoA dehydrogenase (dodecanoyl-CoA), EC 1.3.3.6, 1.3.8.7, 1.3.8.8, 1.3.99.-, 1.3.99.3
   Dodecanoyl-CoA (n-C12:0CoA) + Flavin adenine dinucleotide oxidized ⇌ Trans-Dodec-2-enoyl-CoA + Flavin adenine dinucleotide reduced  (cytosol)
   Genes: k141_22_154
   Rhea 31039, 31040; KEGG R03857; MetaNetX MNXR95299

8. Acyl-CoA dehydrogenase (tetradecanoyl-CoA), EC 1.3.3.6, 1.3.8.7, 1.3.8.8, 1.3.8.9, 1.3.99.-, 1.3.99.3
   Flavin adenine dinucleotide oxidized + Tetradecanoyl-CoA (n-C14:0CoA) ⇌ Flavin adenine dinucleotide reduced + Trans-Tetradec-2-enoyl-CoA  (cytosol)
   Genes: k141_22_154
   Rhea 28358, 28359; KEGG R03990; MetaNetX MNXR95300

9. 3-cis-2-trans-enoyl-CoA isomerase, EC 5.3.3.8
   Tetradecenoyl-CoA (n-C14:1CoA) ⇌ Trans-Tetradec-2-enoyl-CoA  (cytosol)
   MetaNetX MNXR96940

10. Acyl-CoA dehydrogenase (hexadecanoyl-CoA), EC 1.3.3.6, 1.3.8.7, 1.3.8.8, 1.3.8.9, 1.3.99.-, 1.3.99.3
   Flavin adenine dinucleotide oxidized + Palmitoyl-CoA (n-C16:0CoA) ⇌ Flavin adenine dinucleotide reduced + Trans-Hexadec-2-enoyl-CoA  (cytosol)
   Genes: k141_22_154
   Rhea 30747, 30748; KEGG R01279; MetaNetX MNXR95301

11. Acyl-CoA dehydrogenase (octadecanoyl-CoA)
   Flavin adenine dinucleotide oxidized + Stearoyl-CoA (n-C18:0CoA) ⇌ Flavin adenine dinucleotide reduced + Trans-Octadec-2-enoyl-CoA  (cytosol)
   Genes: k141_22_154
   Rhea 40843, 40844; MetaNetX MNXR95317

12. Acyl-CoA dehydrogenase (butanoyl-CoA), EC 1.3.3.6, 1.3.8.1, 1.3.8.7, 1.3.99.-, 1.3.99.3
   Butanoyl-CoA + Flavin adenine dinucleotide oxidized → Crotonoyl-CoA + Flavin adenine dinucleotide reduced  (cytosol)
   Genes: k141_22_154
   Rhea 24004, 24005; KEGG R01175; MetaNetX MNXR95302

13. Acyl-CoA dehydrogenase (butanoyl-CoA)
   Crotonoyl-CoA + Flavin adenine dinucleotide reduced → Butanoyl-CoA + Flavin adenine dinucleotide oxidized  (cytosol)
   Genes: k141_22_154 or k141_22_155 or k141_22_156